# 2-Oxocarboxylic acid metabolism - Pseudomonas paraeruginosa
KEGG pathway ppaa01210
Organism: Pseudomonas paraeruginosa (Prokaryotes > Bacteria > other Gammaproteobacteria > Pseudomonas)
The steps and any description are KEGG's general ones. This genome's genes are matched to them by orthology.
Only part of this genome's gene assignments is listed here.
Class: Pathway map

2-Oxocarboxylic acids, also called 2-oxo acids and alpha-keto acids, are the most elementary set of metabolites that includes pyruvate (2-oxopropanoate), 2-oxobutanoate, oxaloacetate (2-oxosuccinate) and 2-oxoglutarate. This diagram illustrates the architecture of chain extension and modification reaction modules for 2-oxocarboxylic acids. The chain extension module RM001 is a tricarboxylic pathway where acetyl-CoA derived carbon is used to extend the chain length by one. The chain modification modules RM002 (including RM032) and RM033, together with a reductive amination step (RC00006 or RC00036), generate basic and branched-chain amino acids, respectively. The modification module RM030 is used in the biosynthesis of glucosinolates, a class of plant secondary metabolites, for conversion to oxime followed by addition of thio-glucose moiety. Furthermore, the chain extension from 2-oxoadipate to 2-oxosuberate is followed by coenzyme B biosynthesis in methonogenic archaea.

Citrate cycle, first carbon oxidation, oxaloacetate => 2-oxoglutarate (module M00010, complete in this genome):
1. Oxaloacetate + Acetyl-CoA => Citrate. Citrate + CoA <=> Acetyl-CoA + H2O + Oxaloacetate (R00351, EC 2.3.3.1, 2.3.3.5). Catalysed by citrate synthase: gltA (B7D75_16980); 2-methylcitrate synthase: B7D75_21295.
2. Citrate => Isocitrate. Citrate <=> cis-Aconitate + H2O (R01325, EC 4.2.1.3). Catalysed by aconitate hydratase: acnA (B7D75_17080); aconitate hydratase 2 / 2-methylisocitrate dehydratase: acnB (B7D75_16110). Then: Isocitrate <=> cis-Aconitate + H2O (R01900, EC 4.2.1.3). Catalysed by aconitate hydratase: acnA; aconitate hydratase 2 / 2-methylisocitrate dehydratase: acnB. Alternatively: Citrate <=> Isocitrate (R01324, EC 4.2.1.3). Catalysed by aconitate hydratase: acnA; aconitate hydratase 2 / 2-methylisocitrate dehydratase: acnB.
3. Isocitrate => 2-Oxoglutarate. Isocitrate + NADP+ <=> Oxalosuccinate + NADPH + H+ (R01899, EC 1.1.1.42). Catalysed by isocitrate dehydrogenase: B7D75_11890, B7D75_11895. Then: Oxalosuccinate <=> 2-Oxoglutarate + CO2 (R00268, EC 1.1.1.42). Catalysed by isocitrate dehydrogenase: B7D75_11890, B7D75_11895. Alternatively: Isocitrate + NADP+ <=> 2-Oxoglutarate + CO2 + NADPH + H+ (R00267, EC 1.1.1.42). Catalysed by isocitrate dehydrogenase: B7D75_11890, B7D75_11895.

Ornithine biosynthesis, glutamate => ornithine (module M00028, complete in this genome):
1. L-Glutamate => N-Acetyl-L-glutamate. Acetyl-CoA + L-Glutamate <=> CoA + N-Acetyl-L-glutamate (R00259, EC 2.3.1.1). Catalysed by glutamate N-acetyltransferase / amino-acid N-acetyltransferase: argJ (B7D75_22660); amino-acid N-acetyltransferase: argA (B7D75_26985); N-acetylglutamate synthase: B7D75_23350.
2. N-Acetyl-L-glutamate => N-Acetyl-L-glutamate 5-phosphate. ATP + N-Acetyl-L-glutamate <=> ADP + N-Acetyl-L-glutamate 5-phosphate (R02649, EC 2.7.2.8). Catalysed by acetylglutamate kinase: argB (B7D75_27585).
3. N-Acetyl-L-glutamate 5-phosphate => N-Acetyl-L-glutamate 5-semialdehyde. Reaction R03443.
4. N-Acetyl-L-glutamate 5-semialdehyde => N-Acetylornithine. Reaction R02283.
5. N-Acetylornithine => L-Ornithine. N-Acetylornithine + H2O <=> Acetate + L-Ornithine (R00669, EC 3.5.1.16). Catalysed by acetylornithine deacetylase: B7D75_26995, argE (B7D75_27960). Alternatively: N-Acetylornithine + L-Glutamate <=> L-Ornithine + N-Acetyl-L-glutamate (R02282, EC 2.3.1.35). Catalysed by glutamate N-acetyltransferase / amino-acid N-acetyltransferase: argJ.

Leucine biosynthesis, 2-oxoisovalerate => 2-oxoisocaproate (module M00432, complete in this genome):
1. 3-Methyl-2-oxobutanoic acid + Acetyl-CoA => alpha-Isopropylmalate. alpha-Isopropylmalate + CoA <=> Acetyl-CoA + 3-Methyl-2-oxobutanoic acid + H2O (R01213, EC 2.3.3.13). Catalysed by 2-isopropylmalate synthase: leuA (B7D75_06105), leuA (B7D75_09960).
2. alpha-Isopropylmalate => (2R,3S)-3-Isopropylmalate. alpha-Isopropylmalate <=> 2-Isopropylmaleate + H2O (R03968, EC 4.2.1.33). Catalysed by 3-isopropylmalate/(R)-2-methylmalate dehydratase large subunit: leuC (B7D75_09445); 3-isopropylmalate/(R)-2-methylmalate dehydratase small subunit: leuD (B7D75_09450). Then: (2R,3S)-3-Isopropylmalate <=> 2-Isopropylmaleate + H2O (R04001, EC 4.2.1.33). Catalysed by 3-isopropylmalate/(R)-2-methylmalate dehydratase large subunit: leuC; 3-isopropylmalate/(R)-2-methylmalate dehydratase small subunit: leuD.
3. (2R,3S)-3-Isopropylmalate => 4-Methyl-2-oxopentanoate. (2R,3S)-3-Isopropylmalate + NAD+ <=> (2S)-2-Isopropyl-3-oxosuccinate + NADH + H+ (R04426, EC 1.1.1.85). Catalysed by 3-isopropylmalate dehydrogenase: leuB (B7D75_09460). Then: 4-Methyl-2-oxopentanoate + CO2 <=> (2S)-2-Isopropyl-3-oxosuccinate (R01652). Non-enzymatic.

Isoleucine biosynthesis, pyruvate => 2-oxobutanoate (module M00535, partly present):
1. Pyruvate => (R)-2-Methylmalate. Reaction R07399.
2. (R)-2-Methylmalate => 2-Methylmaleate. (R)-2-Methylmalate <=> 2-Methylmaleate + H2O (R03896, EC 4.2.1.35). Catalysed by 3-isopropylmalate/(R)-2-methylmalate dehydratase large subunit: leuC; 3-isopropylmalate/(R)-2-methylmalate dehydratase small subunit: leuD.
3. 2-Methylmaleate => D-erythro-3-Methylmalate. 2-Methylmaleate + H2O <=> D-erythro-3-Methylmalate (R03898, EC 4.2.1.35). Catalysed by 3-isopropylmalate/(R)-2-methylmalate dehydratase large subunit: leuC; 3-isopropylmalate/(R)-2-methylmalate dehydratase small subunit: leuD.
4. D-erythro-3-Methylmalate => 2-Oxobutanoate. 2-Oxobutanoate + CO2 + NADH + H+ <=> D-erythro-3-Methylmalate + NAD+ (R00994, EC 1.1.1.85). Catalysed by 3-isopropylmalate dehydrogenase: leuB.

Further reactions:
- (R)-2,3-Dihydroxy-3-methylbutanoate => 3-Methyl-2-oxobutanoic acid. (R)-2,3-Dihydroxy-3-methylbutanoate <=> 3-Methyl-2-oxobutanoic acid + H2O (R04441, EC 4.2.1.9). Catalysed by dihydroxy-acid dehydratase: B7D75_01735.
- 3-Methyl-2-oxobutanoic acid <=> L-Valine. L-Valine + 2-Oxoglutarate <=> 3-Methyl-2-oxobutanoic acid + L-Glutamate (R01214, EC 2.6.1.42). Catalysed by branched-chain amino acid aminotransferase: B7D75_26025.
- (R)-2,3-Dihydroxy-3-methylpentanoate => (S)-3-Methyl-2-oxopentanoic acid. (R)-2,3-Dihydroxy-3-methylpentanoate <=> (S)-3-Methyl-2-oxopentanoic acid + H2O (R05070, EC 4.2.1.9). Catalysed by dihydroxy-acid dehydratase: B7D75_01735.
- (S)-3-Methyl-2-oxopentanoic acid <=> L-Isoleucine. L-Isoleucine + 2-Oxoglutarate <=> (S)-3-Methyl-2-oxopentanoic acid + L-Glutamate (R02199, EC 2.6.1.42). Catalysed by branched-chain amino acid aminotransferase: B7D75_26025.
- 4-Phospho-L-aspartate => L-Aspartate 4-semialdehyde. L-Aspartate 4-semialdehyde + Orthophosphate + NADP+ <=> 4-Phospho-L-aspartate + NADPH + H+ (R02291, EC 1.2.1.11). Catalysed by aspartate-semialdehyde dehydrogenase: asd (B7D75_09465).
- L-Aspartate 4-semialdehyde => L-2,4-Diaminobutanoate. L-Glutamate + L-Aspartate 4-semialdehyde <=> 2-Oxoglutarate + L-2,4-Diaminobutanoate (R06977, EC 2.6.1.76). Catalysed by diaminobutyrate-2-oxoglutarate transaminase: B7D75_13170.
- 2-Oxoglutarate <=> L-Glutamate. L-Alanine + 2-Oxoglutarate <=> Pyruvate + L-Glutamate (R00258, EC 2.6.1.2). Catalysed by alanine-synthesizing transaminase: B7D75_10995.
- Links 2-Oxoglutarate + L-Phenylalanine and L-Glutamate + Phenylpyruvate. L-Phenylalanine + 2-Oxoglutarate <=> Phenylpyruvate + L-Glutamate (R00694, EC 2.6.1.1). Catalysed by aspartate aminotransferase: B7D75_20940.
- Links 2-Oxoglutarate + L-Tyrosine and L-Glutamate + 3-(4-Hydroxyphenyl)pyruvate. L-Tyrosine + 2-Oxoglutarate <=> 3-(4-Hydroxyphenyl)pyruvate + L-Glutamate (R00734, EC 2.6.1.1). Catalysed by aspartate aminotransferase: B7D75_20940.
- 2-Oxoglutarate => Succinyl-CoA. 2-Oxoglutarate + CoA + NAD+ <=> Succinyl-CoA + CO2 + NADH + H+ (R08549, EC 1.2.1.105). Catalysed by 2-oxoglutarate dehydrogenase E1 component: B7D75_16955; dihydrolipoyl dehydrogenase: lpdA (B7D75_13715), lpdA (B7D75_16945); 2-oxoglutarate dehydrogenase E2 component (dihydrolipoamide succinyltransferase): B7D75_16950.
- 2-Oxoadipate => Glutaryl-CoA. 2-Oxoadipate + CoA + NAD+ <=> Glutaryl-CoA + CO2 + NADH + H+ (R01933, EC 1.2.1.-). Catalysed by dihydrolipoyl dehydrogenase: lpdA; 2-oxoglutarate dehydrogenase E2 component (dihydrolipoamide succinyltransferase): B7D75_16950.
- Pyruvate => Acetyl-CoA. Pyruvate + CoA + NAD+ <=> Acetyl-CoA + CO2 + NADH + H+ (R00209, EC 1.2.1.104). Catalysed by pyruvate dehydrogenase E1 component: aceE (B7D75_26035); dihydrolipoyl dehydrogenase: lpdA; pyruvate dehydrogenase E2 component (dihydrolipoyllysine-residue acetyltransferase): B7D75_03935, aceF (B7D75_26045).
- 3-Methyl-2-oxobutanoic acid => 2-Methylpropanoyl-CoA. 3-Methyl-2-oxobutanoic acid + CoA + NAD+ <=> 2-Methylpropanoyl-CoA + CO2 + NADH + H+ (R01210, EC 1.2.1.25). Catalysed by 2-oxoisovalerate dehydrogenase E1 component subunit alpha: pdhA (B7D75_07905), B7D75_13730; 2-oxoisovalerate dehydrogenase E1 component subunit beta: B7D75_07910, B7D75_13725; dihydrolipoyl dehydrogenase: lpdA; 2-oxoisovalerate dehydrogenase E2 component (dihydrolipoyl transacylase): B7D75_07915, B7D75_13720.
- 2-Oxobutanoate <=> (S)-2-Aminobutanoate. (S)-2-Aminobutanoate + 2-Oxoglutarate <=> 2-Oxobutanoate + L-Glutamate (R10991, EC 2.6.1.42). Catalysed by branched-chain amino acid aminotransferase: B7D75_26025.
- (S)-3-Methyl-2-oxopentanoic acid => (S)-2-Methylbutanoyl-CoA. (S)-3-Methyl-2-oxopentanoic acid + CoA + NAD+ <=> (S)-2-Methylbutanoyl-CoA + CO2 + NADH + H+ (R03171, EC 1.2.1.25). Catalysed by 2-oxoisovalerate dehydrogenase E1 component subunit alpha: pdhA, B7D75_13730; 2-oxoisovalerate dehydrogenase E1 component subunit beta: B7D75_07910, B7D75_13725; dihydrolipoyl dehydrogenase: lpdA; 2-oxoisovalerate dehydrogenase E2 component (dihydrolipoyl transacylase): B7D75_07915, B7D75_13720.
- Oxaloacetate <=> L-Aspartate. L-Aspartate + 2-Oxoglutarate <=> Oxaloacetate + L-Glutamate (R00355, EC 2.6.1.1). Catalysed by aspartate aminotransferase: B7D75_20940.
- alpha-Isopropylmalate => (2R,3S)-3-Isopropylmalate. (2R,3S)-3-Isopropylmalate <=> alpha-Isopropylmalate (R10170, EC 4.2.1.33). Catalysed by 3-isopropylmalate/(R)-2-methylmalate dehydratase large subunit: leuC; 3-isopropylmalate/(R)-2-methylmalate dehydratase small subunit: leuD.
- (2R,3S)-3-Isopropylmalate => 4-Methyl-2-oxopentanoate. (2R,3S)-3-Isopropylmalate + NAD+ <=> 4-Methyl-2-oxopentanoate + CO2 + NADH + H+ (R10052, EC 1.1.1.85). Catalysed by 3-isopropylmalate dehydrogenase: leuB.
- 4-Methyl-2-oxopentanoate <=> L-Leucine. L-Leucine + 2-Oxoglutarate <=> 4-Methyl-2-oxopentanoate + L-Glutamate (R01090, EC 2.6.1.42). Catalysed by branched-chain amino acid aminotransferase: B7D75_26025.
- 4-Methyl-2-oxopentanoate => 3-Methylbutanoyl-CoA. 4-Methyl-2-oxopentanoate + CoA + NAD+ <=> 3-Methylbutanoyl-CoA + CO2 + NADH + H+ (R01651, EC 1.2.1.25). Catalysed by 2-oxoisovalerate dehydrogenase E1 component subunit alpha: pdhA, B7D75_13730; 2-oxoisovalerate dehydrogenase E1 component subunit beta: B7D75_07910, B7D75_13725; dihydrolipoyl dehydrogenase: lpdA; 2-oxoisovalerate dehydrogenase E2 component (dihydrolipoyl transacylase): B7D75_07915, B7D75_13720.
- 2-(2'-Methylthio)ethylmalic acid <=> 3-(2'-Methylthio)ethylmalic acid (R08620, EC 4.2.1.170). Catalysed by 3-isopropylmalate/(R)-2-methylmalate dehydratase large subunit: leuC.
- Links 2-Oxo-5-methylthiopentanoic acid and Homomethionine. 2-Oxo-5-methylthiopentanoic acid + L-Amino acid <=> Homomethionine + 2-Oxo acid (R08622, EC 2.6.1.-). Catalysed by branched-chain amino acid aminotransferase: B7D75_26025.
- 2-(3'-Methylthio)propylmalic acid <=> 3-(3'-Methylthio)propylmalic acid (R08624, EC 4.2.1.170). Catalysed by 3-isopropylmalate/(R)-2-methylmalate dehydratase large subunit: leuC.
- Links 2-Oxo-6-methylthiohexanoic acid and Dihomomethionine. 2-Oxo-6-methylthiohexanoic acid + L-Amino acid <=> Dihomomethionine + 2-Oxo acid (R08626, EC 2.6.1.-). Catalysed by branched-chain amino acid aminotransferase: B7D75_26025.
- 2-(4'-Methylthio)butylmalic acid <=> 3-(4'-Methylthio)butylmalic acid (R08628, EC 4.2.1.170). Catalysed by 3-isopropylmalate/(R)-2-methylmalate dehydratase large subunit: leuC.
- 2-(5'-Methylthio)pentylmalic acid <=> 3-(5'-Methylthio)pentylmalic acid (R08634, EC 4.2.1.170). Catalysed by 3-isopropylmalate/(R)-2-methylmalate dehydratase large subunit: leuC.
- 2-(6'-Methylthio)hexylmalic acid <=> 3-(6'-Methylthio)hexylmalic acid (R08641, EC 4.2.1.170). Catalysed by 3-isopropylmalate/(R)-2-methylmalate dehydratase large subunit: leuC.
- 2-(7'-Methylthio)heptylmalic acid <=> 3-(7'-Methylthio)heptylmalic acid (R08645, EC 4.2.1.170). Catalysed by 3-isopropylmalate/(R)-2-methylmalate dehydratase large subunit: leuC.

Modules complete in this genome:
- Valine/isoleucine biosynthesis, pyruvate => valine / 2-oxobutanoate => isoleucine (M00019)
- Ornithine biosynthesis, glutamate => ornithine (M00028)
- Citrate cycle, first carbon oxidation, oxaloacetate => 2-oxoglutarate (M00010)
- Citrate cycle, second carbon oxidation, 2-oxoglutarate => oxaloacetate (M00011)
- Leucine biosynthesis, 2-oxoisovalerate => 2-oxoisocaproate (M00432)
- Pyruvate oxidation, pyruvate => acetyl-CoA (M00307)
